Skeletal Muscle ['T1(81439)'] (ACabbia/tissueModels-distance): Exchange and demand reactions
Organism: an organism or community that the file does not name
146 reactions.

Boundary reactions, lysosome, leaves the system: protein-linked asparagine residue (N-glycosylation site).

Boundary reactions, mitochondrion, leaves the system: dCTP; dTTP(4-).

Boundary reactions, endoplasmic reticulum, leaves the system: deacylated-(phosphoethanolaminyl-dimannosyl),(phosphoethanolaminyl)-mannosyl-glucosaminyl-acylphosphatidylinositol; deacylated-glycophosphatidylinositol (GPI)-anchored protein; O-phosphonatoethanaminium(1-); glycophosphatidylinositol (GPI) signal sequence (C-terminal peptide); phosphatidylethanolamine.

Boundary reactions, cytoplasm, leaves the system: spermine(4+); folic acid.

Boundary reactions, cytoplasm, both ways: L-citrulline; oleoyl-CoA(4-); 5(S)-HPETE(1-).

Boundary reactions, endoplasmic reticulum, both ways: acyl-GPI.

Boundary reactions, nucleus, leaves the system: gamma-aminobutyric acid.

Boundary reactions, extracellular space, both ways: 10-formyltetrahydrofolate(2-); 1-methylnicotinamide; 3,4-dihydroxyphenylethyleneglycol; 3',5'-cyclic GMP(1-); (S)-3-aminoisobutyric acid; (R)-3-aminoisobutyric acid; 1-methyl-4-imidazoleacetic acid; 17beta-hydroxy-5alpha-androstan-3-one; 5alpha-Dihydrotestosterone glucuronide; ADP(3-); ADP-D-ribose 2'-phosphate(4-); ADP-D-ribose(2-); all-cis-docosa-7,10,13,16-tetraenoic acid; beta-alanine; androsterone; androsterone 3-glucosiduronic acid; arachidate; arachidonate; L-ascorbate; ATP(4-); (+)-alpha-tocopherol; bilirubin(2-); 3',5'-cyclic AMP(1-); beta-carotene; chitin; (7Z,10Z,13Z,16Z,19Z)-docosapentaenoic acid; carbon monoxide; creatine; N-acylsphingosine 1-phosphate(2-); (4Z,7Z,10Z,13Z,16Z,19Z)-docosahexaenoate; hydrogen cyanide; diglyceride; (4Z,7Z,10Z,13Z,16Z)-docosa-4,7,10,13,16-pentaenoic acid; dehydroascorbide(1-); all-cis-icosa-8,11,14-trienoate; 2,6 dimethylheptanoyl carnitine; icosatetraenoic acid; elaidate; Lea glycolipid; alpha-Neu5Ac-(2->3)-beta-D-Gal (1->4)-[alpha-L-Fuc-(1->3)]-beta-D-GlcNAc-(1->3)-beta-D-Gal-(1->4)-beta-D-Glc-(1<->1')-Cer; Lacto-N-fucopentaosyl III ceramide; L-gamma-glutamyl-L-alanine; glycerate; alpha-Neu5Ac-(2->8)-alpha-Neu5Ac-(2->3)-beta-Gal-(1->3)-beta-GalNAc-(1->4)-[alpha-Neu5Ac-(2->3)]-beta-Gal-(1->4)-beta-Glc-(1<->1')-Cer; palmitoleate; cerotate; margarate; iodide; leukotriene A4(1-); leukotriene B4(1-); leukotriene C4(2-); lignocerate; 1-lysophosphatidylcholine; monoglyceride; L-Metanephrine; N-Acetyl-beta-D-glucosaminyl-1,2-alpha-D-mannosyl-1,3-(N-acetyl-beta-D-glucosaminyl-1,2-alpha-D-mannosyl-1,6)-(N-acetyl-beta-D-glucosaminyl-1,4)-beta-D-mannosyl-1,4-N-acetyl-beta-D-glucosaminyl-R; NAD(1-); noradrenaline; (15Z)-tetracosenoate; superoxide; octanoate; phosphatidylcholine; phosphatidylethanolamine; phosphatidylglycerol(1-); N(2)-phenylacetyl-L-glutaminate; phylloquinone; phytanate; phosphatidyl-L-serine(1-); pentadecanoic acid; All-trans-Retinol; fatty acid anion; sphinganine 1-phosphate(1-); sphingosine 1-phosphate(1-); all-cis-octadeca-6,9,12,15-tetraenoic acid; triglyceride; thiocyanate; (6Z,9Z,12Z,15Z,18Z,21Z)-tetracosahexaenoate; (6Z,9Z,12Z,15Z,18Z)-tetracosapentaenoate; all-cis-5,8,11,14,17-icosapentaenoate; testosterone; testosterone 17-glucosiduronic acid; 7,9-dihydro-1H-purine-2,6,8(3H)-trione; UTP(4-); trans-vaccenate; calciol; 16-hydroxypalmitate; cholesterol ester; 7alpha,26-dihydroxycholesterol; uroporphyrinogen I(8-); coproporphyrinogen I(4-); L-citrulline; N,N'-diacetylchitobiose; maltoheptaose; 3-hydroxy butyryl carnitine; 3-hydroxydodecanoylcarnitine; 3-hydroxydecanoylcarnitine; 3-hydroxyhexadecenoylcarnitine; 3-hydroxyhexadecanoylcarnitine; 3-hydroxy-isovaleryl carnitine; 3-hydroxyoctadecadienoylcarnitine; 3-hydroxyoctadecanoyl carnitine; 3-hydroxy-octadecenoyl carnitine; 3-hydroxy-tetradecanoyl carnitine; 3-hydroxy tetradecenoyl-7-carnitine; 3-hydroxy trans7,10-hexadecadienoyl carnitine; 3-hydroxy trans5,8tetradecadienoyl carnitine; O-butanoylcarnitine; tiglyl carnitine; glutaryl carnitine; O-hexanoylcarnitine; O-octanoyl-L-carnitine; erucic acid; behenate; isovaleryl carnitine; O-tetradecanoyl-L-carnitine; decanoate; trans-4-hydroxy-L-proline; cobamamide; S-sulfo-L-cysteine; FMN(3-); coenzyme Q10; ubiquinol-10; 4-methyl-2-oxopentanoate; 5-oxoprolinate; 3'-S-hydroxy-pravastatin; 3'-S-hydroxy-pravastatin-tetranor; deoxy-fluvastatin-dinor; N-desisopropyl-fluvastatin; trans-lactone-fluvastatin; hexanoate; D-glucopyranose.